Gut microbiome atlas model msp_0831: Cysteine and methionine metabolism
Organism: Faecalicoccus pleomorphus (metagenomic species pangenome msp_0831)
28 reactions.
The model file names no subsystems; reactions are grouped by the subsystem or pathway that their identifiers have in BiGG, VMH, KEGG or MetaCyc, so a group may be only a fragment of its pathway.

1. serine O-acetyltransferase (rxn00423), EC 2.3.1.30
   Acetyl-CoA + L-Serine => CoA + O-Acetyl-L-serine  (cytosol)

2. O3-Acetyl-L-serine acetate-lyase (adding hydrogen sulfide) (rxn00649), EC 2.5.1.47, 2.5.1.65, 4.2.99.8
   H2S + O-Acetyl-L-serine => Acetate + H+ + L-Cysteine  (cytosol)

3. L-Cysteine L-homocysteine-lyase (deaminating) (rxn00566), EC 4.1.99.1, 4.4.1.1, 4.4.1.8
   H2O + L-Cysteine => NH3 + Pyruvate + H2S  (cytosol)

4. L-Cystine Lysteine-lyase (deaminating) (rxn01735), EC 4.4.1.1, 4.4.1.8
   H2O + L-Cystine <=> NH3 + Pyruvate + Thiocysteine  (cytosol)

5. 3-sulfolactate bisulfite-lyase (rxn07449), EC 4.4.1.24
   3-Sulfolactate <=> Pyruvate + Sulfite  (cytosol)

6. O-Acetyl-L-homoserine acetate-lyase (adding methanethiol) (rxn00952), EC 2.5.1.49, 4.2.99.8, 4.2.99.10
   H2S + O-Acetyl-L-homoserine => Acetate + H+ + Homocysteine  (cytosol)

7. S-Adenosyl-L-methionine:L-homocysteine S-methyltransferase (rxn00452), EC 2.1.1.10
   S-Adenosyl-L-methionine + Homocysteine => S-Adenosyl-homocysteine + L-Methionine + H+  (cytosol)

8. S-Adenosyl-L-homocysteine homocysteinylribohydrolase (rxn00143), EC 3.2.2.9
   H2O + S-Adenosyl-homocysteine <=> Adenine + S-Ribosylhomocysteine  (cytosol)

9. Methylthioadenosine methylthioribohydrolase (rxn01021), EC 3.2.2.16, 3.2.2.9
   H2O + 5-Methylthioadenosine <=> Adenine + 5-Methylthio-D-ribose  (cytosol)

10. ATP:S5-methyl-5-thio-D-ribose 1-phosphotransferase (rxn02894), EC 2.7.1.100
   ATP + 5-Methylthio-D-ribose => ADP + methylthioribose-1-phosphate  (cytosol)

11. 5-Methylthio-5-deoxy-D-ribose-1-phosphate ketol-isomerase (rxn03057), EC 5.3.1.23
   methylthioribose-1-phosphate <=> methylthioribulose-1-phosphate  (cytosol)

12. S-Methyl-5-thio-D-ribulose-1-phosphate hydro-lyase (rxn05104), EC 4.2.1.109
   methylthioribulose-1-phosphate => H2O + 2,3-diketo5-methylthio-1-phosphopentane  (cytosol)

13. ATP:L-methione S-adenosyltransferase (rxn00126), EC 2.5.1.6
   H2O + ATP + L-Methionine <=> Phosphate + PPi + S-Adenosyl-L-methionine  (cytosol)

14. S-Adenosyl-L-methionine carboxy-lyase (rxn00127), EC 4.1.1.50
   S-Adenosyl-L-methionine + H+ => CO2 + S-Adenosylmethioninamine  (cytosol)

15. L-Methionine methanethiol-lyase (deaminating) (rxn00456), EC 4.4.1.11
   H2O + L-Methionine <=> NH3 + 2-Oxobutyrate + MTTL  (cytosol)

16. 2-keto-4-methylthiobutyrate transamination (rxn05108), EC 2.6.1.5, 2.6.1.57
   L-Glutamate + 4-methylthio 2-oxobutyrate <=> 2-Oxoglutarate + L-Methionine  (cytosol)

17. L-Cysteine:2-oxoglutarate aminotransferase (rxn00647), EC 2.6.1.3, 2.6.1.1
   2-Oxoglutarate + L-Cysteine <=> L-Glutamate + Mercaptopyruvate  (cytosol)

18. L-Cysteate:2-oxoglutarate aminotransferase (rxn01757), EC 2.6.1.1
   2-Oxoglutarate + L-Cysteate <=> L-Glutamate + 3-Sulfopyruvate  (cytosol)

19. 3-Sulfino-L-alanine:2-oxoglutarate aminotransferase (rxn01906), EC 2.6.1.1
   L-Glutamate + 3-Sulfinopyruvate => 2-Oxoglutarate + 3-Sulfinoalanine  (cytosol)

20. 3-Mercaptolactate:NAD+ oxidoreductase (rxn02228), EC 1.1.1.27
   NADH + H+ + Mercaptopyruvate => NAD + 3-Mercaptolactate  (cytosol)

21. 5-Methyltetrahydrofolate:L-homocysteine S-methyltransferase (rxn00693), EC 2.1.1.13, 2.1.1.14
   5-Methyltetrahydrofolate + Homocysteine => L-Methionine + Tetrahydrofolate  (cytosol)

22. 5-Methyltetrahydropteroyltri-L-glutamate:L-homocysteine (rxn03052), EC 2.1.1.14
   5-Methyltetrahydropteroyltri-L-glutamate + Homocysteine => L-Methionine + Tetrahydropteroyltri-L-glutamate  (cytosol)

23. L-Cysteine:oxygen oxidoreductase (rxn00645), EC 1.13.11.20
   O2 + L-Cysteine => H+ + 3-Sulfinoalanine  (cytosol)

24. L-Serine hydro-lyase (deaminating) (rxn00426), EC 4.3.1.17
   L-Serine <=> H2O + Dehydroalanine  (cytosol)

25. Acetyl-CoA:L-homoserine O-acetyltransferase (rxn01303), EC 2.3.1.31
   Acetyl-CoA + L-Homoserine => CoA + O-Acetyl-L-homoserine  (cytosol)

26. O-Acetyl-L-homoserine acetate-lyase (adding methanethiol) (rxn06078), EC 2.5.1.49
   H2S2O3 + O-Acetyl-L-homoserine + trdrd => Acetate + Sulfite + Homocysteine + trdox  (cytosol)

27. Succinyl-CoA:L-homoserine O-succinyltransferase (rxn01304), EC 2.3.1.46
   Succinyl-CoA + L-Homoserine => CoA + O-Succinyl-L-homoserine  (cytosol)

28. L-methionine:oxidized-thioredoxin S-oxidoreductase (rxn06077), EC 1.8.4.13, 1.8.4.14
   L-Methionine S-oxide + trdrd => H2O + L-Methionine + trdox  (cytosol)